1357_or_mb1_mdr_rdr_dp_mb2_lib_bz_fix (JorgeAEP/JorgeEspejel_MasterThesis): Fatty Acid Metabolism
Organism: an organism or community that the file does not name
144 reactions and 17 genes.
The model file names no subsystems; reactions are grouped by the subsystem or pathway that their identifiers have in BiGG, VMH, KEGG or MetaCyc, so a group may be only a fragment of its pathway.

1. 3R 3 Hydroxypentanoyl CoA reductase (3HPTNCOAR)
   3-Hydroxypentoyl-CoA + NADP+ -> 3 Oxopentanoyl CoA + H+ + NADPH  (cytosol)
   Genes: DGOLGJ_00231

2. 3 Oxopentanoyl CoA thiolase (KAT33)
   3 Oxopentanoyl CoA + CoA -> Acetyl-CoA + Propanoyl-CoA  (cytosol)
   Genes: DGOLGJ_00232

3. Fatty acid synthase  n C80   lumped reaction (FAS80_L), EC 2.3.1.85
   Acetyl-CoA + 8 H+ + 3 Malonyl CoA + 6 NADPH -> 3 CO2 + 4 CoA + 2 H2O + 6 NADP+ + Octanoate (n-C8:0)  (cytosol)
   Genes: DGOLGJ_02124
   MetaNetX MNXR99416

4. Fatty acid synthase  n C100 (FAS100), EC 2.3.1.85
   3 H+ + Malonyl CoA + 2 NADPH + Octanoate (n-C8:0) -> CO2 + CoA + Decanoate (n-C10:0) + H2O + 2 NADP+  (cytosol)
   Genes: DGOLGJ_02124
   MetaNetX MNXR99382

5. Fatty acid synthase  n C120 (FAS120), EC 2.3.1.85
   Decanoate (n-C10:0) + 3 H+ + Malonyl CoA + 2 NADPH -> CO2 + CoA + Dodecanoate (n-C12:0) + H2O + 2 NADP+  (cytosol)
   Genes: DGOLGJ_02124
   MetaNetX MNXR99386

6. Fatty acid synthase  n C140 (FAS140), EC 2.3.1.85
   Dodecanoate (n-C12:0) + 3 H+ + Malonyl CoA + 2 NADPH -> CO2 + CoA + H2O + 2 NADP+ + Tetradecanoate (n-C14:0)  (cytosol)
   Genes: DGOLGJ_02124
   MetaNetX MNXR99390

7. Fatty acid oxidation (tetradecanoate) (FAO1)
   ATP + 7 CoA + 6 FAD + 6 H2O + 6 NAD+ + Tetradecanoate (n-C14:0) -> 7 Acetyl-CoA + AMP + 6 FADH2 + 6 H+ + 6 NADH + Diphosphate  (cytosol)
   Genes: DGOLGJ_00339 and DGOLGJ_02617
   MetaNetX MNXR99245

8. Fatty acid synthase  n C160 (FAS160), EC 2.3.1.85
   3 H+ + Malonyl CoA + 2 NADPH + Tetradecanoate (n-C14:0) -> CO2 + CoA + H2O + Hexadecanoate (n-C16:0) + 2 NADP+  (cytosol)
   Genes: DGOLGJ_02124
   MetaNetX MNXR99396

9. Fatty acid oxidation (n-C16:0) (FAO2)
   ATP + 8 CoA + 7 FAD + 7 H2O + Hexadecanoate (n-C16:0) + 7 NAD+ -> 8 Acetyl-CoA + AMP + 7 FADH2 + 7 H+ + 7 NADH + Diphosphate  (cytosol)
   Genes: DGOLGJ_00339 and DGOLGJ_02617
   MetaNetX MNXR99257

10. Fatty acid synthase  n C180 (FAS180), EC 2.3.1.85
   3 H+ + Hexadecanoate (n-C16:0) + Malonyl CoA + 2 NADPH -> CO2 + CoA + H2O + 2 NADP+ + Octadecanoate (n-C18:0)  (cytosol)
   Genes: DGOLGJ_02124
   MetaNetX MNXR99402

11. Fatty acid oxidation (octadecanoate) (FAO3)
   ATP + 9 CoA + 8 FAD + 8 H2O + 8 NAD+ + Octadecanoate (n-C18:0) -> 9 Acetyl-CoA + AMP + 8 FADH2 + 8 H+ + 8 NADH + Diphosphate  (cytosol)
   Genes: DGOLGJ_00339 and DGOLGJ_02617
   MetaNetX MNXR99259

12. Fatty acid synthase  n C181 (FAS181)
   4 H+ + Hexadecanoate (n-C16:0) + Malonyl CoA + 3 NADPH + O2 -> CO2 + CoA + 3 H2O + 3 NADP+ + Octadecenoate (n-C18:1)  (cytosol)
   Genes: DGOLGJ_02124
   MetaNetX MNXR99406

13. FAO10
   ATP + 9 CoA + 7 FAD + 8 H2O + 8 NAD+ + Octadecenoate (n-C18:1) -> 9 Acetyl-CoA + AMP + 7 FADH2 + 8 H+ + 8 NADH + Diphosphate  (cytosol)
   Genes: DGOLGJ_00339 and DGOLGJ_02617
   MetaNetX MNXR99246

14. Fatty acid synthase  n C161 (FAS161)
   4 H+ + Malonyl CoA + 3 NADPH + O2 + Tetradecanoate (n-C14:0) -> CO2 + CoA + 3 H2O + Hexadecenoate (n-C16:1) + 3 NADP+  (cytosol)
   Genes: DGOLGJ_02124
   MetaNetX MNXR99400

15. FAO11
   ATP + 8 CoA + 6 FAD + 7 H2O + Hexadecenoate (n-C16:1) + 7 NAD+ -> 8 Acetyl-CoA + AMP + 6 FADH2 + 7 H+ + 7 NADH + Diphosphate  (cytosol)
   Genes: DGOLGJ_00339 and DGOLGJ_02617
   MetaNetX MNXR99247

16. Long-Chain-Fatty-Acid Coenzyme A Ligase (HMR_0188)
   ATP + CoA + Dodecanoate (n-C12:0) -> AMP + Dodecanoyl-CoA (n-C12:0CoA) + Diphosphate  (cytosol)
   Genes: DGOLGJ_04940 or DGOLGJ_04941

17. Palmitoyl CoA desaturase  n C160CoA   n C161CoA (DESAT16), EC 1.14.19.1
   H+ + NADPH + O2 + Palmitoyl-CoA (n-C16:0CoA) -> 2 H2O + Hexadecenoyl-CoA (n-C16:1CoA) + NADP+  (cytosol)
   Genes: DGOLGJ_04089
   MetaNetX MNXR97238

18. Acyl CoA dehydrogenase  cis hexadec 9 enoyl CoA (ACOAD23f)
   FAD + Hexadecenoyl-CoA (n-C16:1CoA) <-> FADH2 + (E)-hexadec-2-enoyl-CoA  (cytosol)
   Genes: DGOLGJ_00432

19. 3 hydroxyacyl CoA dehydratase  3 hydroxy  9Z  hexadecenyl CoA (ECOAH26)
   S 3 hydroxy 9Z hexadecenyl CoA <-> H2O + (E)-hexadec-2-enoyl-CoA  (cytosol)
   Genes: DGOLGJ_00231 or DGOLGJ_02806

20. Stearoyl CoA desaturase  n C180CoA   n C181CoA (DESAT18), EC 1.14.19.1
   H+ + NADPH + O2 + Stearoyl-CoA (n-C18:0CoA) -> 2 H2O + NADP+ + Octadecenoyl-CoA (n-C18:1CoA)  (cytosol)
   Genes: DGOLGJ_04089
   MetaNetX MNXR97240

21. Acyl CoA dehydrogenase  acyl CoA dehydrogenase  oleicyl CoA   C181d9 (ACOAD26f)
   FAD + Octadecenoyl-CoA (n-C18:1CoA) <-> FADH2 + Trans cis octadeca 2 9 dienoyl CoA  (cytosol)
   Genes: DGOLGJ_00432

22. 3 hydroxyacyl CoA dehydratase  3 hydroxy  9Z  octadecenyl CoA (ECOAH29)
   S 3 hydroxy 9Z octadecenyl CoA <-> H2O + Trans cis octadeca 2 9 dienoyl CoA  (cytosol)
   Genes: DGOLGJ_00231 or DGOLGJ_02806

23. 3 hydroxyacyl CoA dehydratase  3 hydroxy  11Z  octadecenyl CoA (ECOAH25)
   3 hydroxy 11Z octadecenyl CoA <-> H2O + Trans cis octadeca 2 11 dienoyl CoA  (cytosol)
   Genes: DGOLGJ_00231 or DGOLGJ_02806

24. Acyl CoA dehydrogenase  vaccenyl CoA (ACOAD22f)
   FAD + Vaccenyl coenzyme A <-> FADH2 + Trans cis octadeca 2 11 dienoyl CoA  (cytosol)
   Genes: DGOLGJ_00432

25. 3 hydroxyacyl CoA dehydratase  3 hydroxy  7Z  tetradecenyl CoA (ECOAH27)
   S 3 hydroxy 7Z tetradecenyl CoA <-> H2O + Trans cis tetradeca 2 7 dienoyl CoA  (cytosol)
   Genes: DGOLGJ_00231 or DGOLGJ_02806

26. Acyl CoA dehydrogenase  cis tetradec 7 enoyl CoA (ACOAD24f)
   FAD + Tetradecenoyl-CoA (n-C14:1CoA) <-> FADH2 + Trans cis tetradeca 2 7 dienoyl CoA  (cytosol)
   Genes: DGOLGJ_00432

27. 3 hydroxyacyl CoA dehydratase  3 hydroxy  5Z  dodedecenyl CoA (ECOAH28)
   S 3 hydroxy 5Z dodedecenyl CoA <-> Trans cis dodedeca 2 5 dienoyl CoA + H2O  (cytosol)
   Genes: DGOLGJ_00231 or DGOLGJ_02806

28. Acyl CoA dehydrogenase  cis dodedec 5 enoyl CoA  C121d5 (ACOAD25f)
   FAD + Cis dodedec 5 enoyl CoA <-> FADH2 + Trans cis dodedeca 2 5 dienoyl CoA  (cytosol)
   Genes: DGOLGJ_00432

29. 3 hydroxyacyl CoA dehydratase  3 hydroxy  7Z  hexadecenyl CoA (ECOAH30)
   S 3 hydroxy 7Z hexadecenyl CoA <-> H2O + Trans cis hexadeca 2 7 dienoyl CoA  (cytosol)
   Genes: DGOLGJ_00231 or DGOLGJ_02806

30. Acyl CoA dehydrogenase  cis hexadec 7 enoyl CoA (ACOAD27f)
   FAD + Cis hexadec 7 enoyl CoA <-> FADH2 + Trans cis hexadeca 2 7 dienoyl CoA  (cytosol)
   Genes: DGOLGJ_00432

31. 3 hydroxyacyl CoA dehydratase  3 hydroxy  5Z  tetradecenyl CoA (ECOAH31)
   3-hydroxy-(5Z)-dodecenoyl-CoA <-> H2O + Trans cis tetradeca 2 5 dienoyl CoA  (cytosol)
   Genes: DGOLGJ_00231 or DGOLGJ_02806

32. Acyl CoA dehydrogenase  cis tetradec 5 enoyl CoA (ACOAD28f)
   FAD + Cis tetradec 5 enoyl CoATetradecenoyl CoA n C141d5CoA <-> FADH2 + Trans cis tetradeca 2 5 dienoyl CoA  (cytosol)
   Genes: DGOLGJ_00432

33. 3 hydroxyacyl CoA dehydratase  3 hydroxy  6Z  octadecenyl CoA (ECOAH32)
   S 3 hydroxy 6Z octadecenyl CoA <-> H2O + Trans cis octadeca 2 6 dienoyl CoA  (cytosol)
   Genes: DGOLGJ_00231 or DGOLGJ_02806

34. Acyl CoA dehydrogenase  petroselenyl CoA (ACOAD29f)
   FAD + Petroselenic coenzyme A <-> FADH2 + Trans cis octadeca 2 6 dienoyl CoA  (cytosol)
   Genes: DGOLGJ_00432

35. 3 hydroxyacyl CoA dehydratase  3 hydroxy  4Z  hexadecenyl CoA (ECOAH33)
   S 3 hydroxy 4Z hexadecenyl CoA <-> H2O + Trans cis hexadeca 2 4 dienoyl CoA  (cytosol)
   Genes: DGOLGJ_00231 or DGOLGJ_02806

36. Acyl CoA dehydrogenase  cis hexadec 4 enoyl CoA (ACOAD30f)
   FAD + Cis hexadec 4 enoyl CoA <-> FADH2 + Trans cis hexadeca 2 4 dienoyl CoA  (cytosol)
   Genes: DGOLGJ_00432

37. 3 hydroxyacyl CoA dehydratase  3 hydroxy  9Z 12Z  octadec dienyl CoA (ECOAH34)
   S 3 hydroxy 9Z 12Z octadecedienyl CoA <-> H2O + Trans cis cis octadeca 2 9 12 trienoyl CoA  (cytosol)
   Genes: DGOLGJ_00231 or DGOLGJ_02806

38. Acyl CoA dehydrogenase  linoleic coenzyme A (ACOAD31f)
   FAD + Linoleic coenzyme A <-> FADH2 + Trans cis cis octadeca 2 9 12 trienoyl CoA  (cytosol)
   Genes: DGOLGJ_00432

39. 3 hydroxyacyl CoA dehydratase  3 hydroxy  7Z 10Z  hexadec dienyl CoA (ECOAH35)
   3-hydroxy-(7Z,10Z)-hexadecadienoyl-CoA <-> H2O + Trans cis cis hexadeca 2 7 10 trienoyl CoA  (cytosol)
   Genes: DGOLGJ_00231 or DGOLGJ_02806

40. Acyl CoA dehydrogenase  cis cis hexadec 7 10 dienoyl CoA (ACOAD32f)
   FAD + Cis cis hexadec 7 10 dienoyl CoA <-> FADH2 + Trans cis cis hexadeca 2 7 10 trienoyl CoA  (cytosol)
   Genes: DGOLGJ_00432

41. 3 hydroxyacyl CoA dehydratase  3 hydroxy  5Z 8Z  tetradec dienyl CoA (ECOAH36)
   S 3 hydroxy 5Z 8Z tetradecedienyl CoA <-> H2O + Trans cis cis tetradec 2 5 8 trienoyl CoA  (cytosol)
   Genes: DGOLGJ_00231 or DGOLGJ_02806

42. Acyl CoA dehydrogenase  cis cis tetradec 5 8 dienoyl CoA (ACOAD33f)
   FAD + Cis cis tetradec 5 8 dienoyl CoA <-> FADH2 + Trans cis cis tetradec 2 5 8 trienoyl CoA  (cytosol)
   Genes: DGOLGJ_00432

43. 3 hydroxyacyl CoA dehydratase  3 hydroxy  6Z  dodedecenyl CoA (ECOAH37)
   S 3 hydroxy 6Z dodedecenyl CoA <-> Trans cis dodedec 2 6 dienoyl CoA + H2O  (cytosol)
   Genes: DGOLGJ_00231 or DGOLGJ_02806

44. 3 hydroxyacyl CoA dehydratase  3 hydroxy  4Z  decenyl CoA (ECOAH38)
   3 Hydroxy 4Z decenoyl CoA <-> 2 trans 4 cis decadienoyl CoA + H2O  (cytosol)
   Genes: DGOLGJ_00231 or DGOLGJ_02806

45. 2 4 dienoyl CoA reductase (24DECOAR)
   2 trans 4 cis decadienoyl CoA + H+ + NADPH -> Trans-Dec-2-enoyl-CoA + NADP+  (cytosol)
   Genes: DGOLGJ_00165

46. Acyl CoA dehydrogenase  4 cis decenoyl CoA (ACOAD34f)
   FAD + 4 cis decenoyl CoA <-> FADH2 + 2 trans 4 cis decadienoyl CoA  (cytosol)
   Genes: DGOLGJ_00432

47. Fatty acid  CoA ligase  tetradecenoate (FACOAL141), EC 6.2.1.3
   ATP + CoA + Tetradecenoate (n-C14:1) -> AMP + Diphosphate + Tetradecenoyl-CoA (n-C14:1CoA)  (cytosol)
   Genes: DGOLGJ_04940 or DGOLGJ_04941
   MetaNetX MNXR99148

48. Fatty acid CoA ligase  octadecenoate transport via vectoral Co A coupling (FACOAL181d11tpp)
   ATP [cytosol] + CoA [cytosol] + H+ [periplasm] + Vaccenic acid [periplasm] -> AMP [cytosol] + H+ [cytosol] + Diphosphate [cytosol] + Vaccenyl coenzyme A [cytosol]
   Genes: DGOLGJ_00512 or DGOLGJ_04940 or DGOLGJ_04941

49. Palmitoyl Coenzyme A Hydrolase (HMR_0260)
   H2O + Vaccenyl coenzyme A -> CoA + H+ + Vaccenic acid  (cytosol)
   Genes: DGOLGJ_02702

50. Fatty acid CoA ligase  petroselenic acid transport via vectoral Co A coupling (FACOAL181d6t2pp)
   ATP [cytosol] + CoA [cytosol] + H+ [periplasm] + Petroselaidic acid [periplasm] -> AMP [cytosol] + H+ [cytosol] + Diphosphate [cytosol] + Petroselenic coenzyme A [cytosol]
   Genes: DGOLGJ_00512 or DGOLGJ_04940 or DGOLGJ_04941

51. Fatty acid CoA ligase  linoleic acid transport via vectoral Co A coupling (FACOAL182t2pp)
   ATP [cytosol] + CoA [cytosol] + H+ [periplasm] + Linoleic acid (all cis C18:2) n-6 [periplasm] -> AMP [cytosol] + H+ [cytosol] + Linoleic coenzyme A [cytosol] + Diphosphate [cytosol]
   Genes: DGOLGJ_00512 or DGOLGJ_04940 or DGOLGJ_04941

52. Linoleoyl-CoA hydrolase (18:2(9Z,12Z)) (FACOAE1829Z12Z), EC 3.1.2.2
   H2O + Linoleic coenzyme A -> CoA + H+ + Linoleic acid (all cis C18:2) n-6  (cytosol)
   Genes: DGOLGJ_02702
   Rhea 40143, 40144; KEGG R08177; MetaNetX MNXR99136

53. Fatty acid  CoA ligase  hexanoate (FACOAL60i)
   ATP + CoA + Hexanoate (n-C6:0) -> AMP + Hexanoyl-CoA (n-C6:0CoA) + Diphosphate  (cytosol)
   Genes: DGOLGJ_04940 or DGOLGJ_04941

54. Fatty acid  CoA ligase  heptanoate transport via vectoral Co A coupling (FACOAL70t2pp)
   ATP [cytosol] + CoA [cytosol] + H+ [periplasm] + Heptanoate [periplasm] -> AMP [cytosol] + H+ [cytosol] + Heptanoyl-COA [cytosol] + Diphosphate [cytosol]
   Genes: DGOLGJ_00512 or DGOLGJ_04940 or DGOLGJ_04941

55. Acyl CoA dehydrogenase  heptanoyl CoA (ACOAD10f)
   FAD + Heptanoyl-COA <-> FADH2 + Hep 2 enoyl CoA  (cytosol)
   Genes: DGOLGJ_00432

56. 3 hydroxyacyl CoA dehydratase  3 hydroxyheptanoyl CoA (ECOAH14)
   H2O + Hep 2 enoyl CoA <-> 3 Hydroxyheptanoyl CoA  (cytosol)
   Genes: DGOLGJ_00231 or DGOLGJ_02806

57. 3 hydroxyacyl CoA dehydrogenase   3 oxoheptaryl CoA (HACD10i)
   3 Hydroxyheptanoyl CoA + NAD+ -> 3 oxoheptanoyl CoA + H+ + NADH  (cytosol)
   Genes: DGOLGJ_00231 or DGOLGJ_00513

58. Acetyl CoA C acyltransferase  3 oxoheptaryl CoA (KAT10)
   3 oxoheptanoyl CoA + CoA -> Acetyl-CoA + Pentanoyl-CoA  (cytosol)
   Genes: DGOLGJ_00232 or DGOLGJ_00514

59. Fatty acid CoA thioesterase  pentanoate (FACOAE50)
   H2O + Pentanoyl-CoA -> CoA + H+ + Pentanoate  (cytosol)
   Genes: DGOLGJ_02702

60. Fatty acid  CoA ligase  pentanoate (FACOAL50i)
   ATP + CoA + Pentanoate -> AMP + Diphosphate + Pentanoyl-CoA  (cytosol)
   Genes: DGOLGJ_04940 or DGOLGJ_04941

61. Fatty acid CoA thioesterase  heptanoate (FACOAE70)
   H2O + Heptanoyl-COA -> CoA + H+ + Heptanoate  (cytosol)
   Genes: DGOLGJ_02702

62. Acyl-CoA synthetase (7:0) (FACOAL_70_c)
   ATP + CoA + Heptanoate -> AMP + Heptanoyl-COA + Diphosphate  (cytosol)
   Genes: DGOLGJ_04940 or DGOLGJ_04941

63. Fatty acid  CoA ligase  nonanoic acid transport via vectoral Co A coupling (FACOAL90t2pp)
   ATP [cytosol] + CoA [cytosol] + H+ [periplasm] + Nonanoate [periplasm] -> AMP [cytosol] + H+ [cytosol] + Nonanoyl CoA [cytosol] + Diphosphate [cytosol]
   Genes: DGOLGJ_00512 or DGOLGJ_04940 or DGOLGJ_04941

64. Acyl CoA dehydrogenase  nonanoyl CoA (ACOAD11f)
   FAD + Nonanoyl CoA <-> FADH2 + Nona 2 enoyl CoA  (cytosol)
   Genes: DGOLGJ_00432

65. 3 hydroxyacyl CoA dehydratase  3 hydroxynonanoyl CoA (ECOAH15)
   H2O + Nona 2 enoyl CoA <-> 3 Hydroxynonanoyl CoA  (cytosol)
   Genes: DGOLGJ_00231 or DGOLGJ_02806

66. 3 hydroxyacyl CoA dehydrogenase  3 oxononaryl CoA (HACD11i)
   3 Hydroxynonanoyl CoA + NAD+ -> 3 Oxononanoyl CoA + H+ + NADH  (cytosol)
   Genes: DGOLGJ_00231 or DGOLGJ_00513

67. Acetyl CoA C acyltransferase  3 oxononaryl CoA (KAT11)
   3 Oxononanoyl CoA + CoA -> Acetyl-CoA + Heptanoyl-COA  (cytosol)
   Genes: DGOLGJ_00232 or DGOLGJ_00514

68. Fatty acid CoA thioesterase  nonanoate (FACOAE90)
   H2O + Nonanoyl CoA -> CoA + H+ + Nonanoate  (cytosol)
   Genes: DGOLGJ_02702

69. Fatty acid  CoA ligase  nonanoic acid (FACOAL90i)
   ATP + CoA + Nonanoate -> AMP + Nonanoyl CoA + Diphosphate  (cytosol)
   Genes: DGOLGJ_04940 or DGOLGJ_04941

70. Fatty acid  CoA ligase  Phenyl decanoate transport via vectoral Co A coupling (FACOALP100t2pp)
   ATP [cytosol] + CoA [cytosol] + H+ [periplasm] + 10 Phenyldecanoic acid [periplasm] -> AMP [cytosol] + H+ [cytosol] + Phenyl Decanoyl CoA Phe C100CoA [cytosol] + Diphosphate [cytosol]
   Genes: DGOLGJ_00512 or DGOLGJ_04940 or DGOLGJ_04941

71. Acyl CoA dehydrogenase  Phenyldecanoyl CoA (ACOAD12f)
   FAD + Phenyl Decanoyl CoA Phe C100CoA <-> FADH2 + Phenyl deca 2 enoyl CoA  (cytosol)
   Genes: DGOLGJ_00432 or DGOLGJ_03040

72. 3 hydroxyacyl CoA dehydratase  3 hydroxyphenyldecanoyl CoA (ECOAH16)
   H2O + Phenyl deca 2 enoyl CoA <-> 3 Hydroxyphenyldecanoyl CoA  (cytosol)
   Genes: DGOLGJ_00231 or DGOLGJ_02806

73. 3 hydroxyacyl CoA dehydrogenase  3 oxophenydecanoyl CoA (HACD12i)
   3 Hydroxyphenyldecanoyl CoA + NAD+ -> 3 Oxophenyldecanoyl CoA + H+ + NADH  (cytosol)
   Genes: DGOLGJ_00231

74. Acetyl CoA C acyltransferase  3 oxophenyldecanoyl CoA (KAT12)
   3 Oxophenyldecanoyl CoA + CoA -> Acetyl-CoA + Phenyl Octanoyl CoA Phe C80CoA  (cytosol)
   Genes: DGOLGJ_00232

75. Acyl CoA dehydrogenase  Phenyloctanoyl CoA (ACOAD14f)
   FAD + Phenyl Octanoyl CoA Phe C80CoA <-> FADH2 + Phenyl octa 2 enoyl CoA  (cytosol)
   Genes: DGOLGJ_00432 or DGOLGJ_03040

76. 3 hydroxyacyl CoA dehydratase  3 hydroxyphenyloctanoyl CoA (ECOAH18)
   H2O + Phenyl octa 2 enoyl CoA <-> 3 Hydroxyphenyloctanoyl CoA  (cytosol)
   Genes: DGOLGJ_00231 or DGOLGJ_02806

77. 3 hydroxyacyl CoA dehydrogenase  3 oxophenyoctanoyl CoA (HACD14i)
   3 Hydroxyphenyloctanoyl CoA + NAD+ -> 3 Oxophenyloctanoyl CoA + H+ + NADH  (cytosol)
   Genes: DGOLGJ_00231

78. Acetyl CoA C acyltransferase  3 oxophenyloctanoyl CoA (KAT14)
   3 Oxophenyloctanoyl CoA + CoA -> Acetyl-CoA + Phenyl Hexanoyl CoA Phe C160CoA  (cytosol)
   Genes: DGOLGJ_00232

79. Acyl CoA dehydrogenase  Phenylhexanoyl CoA (ACOAD16f)
   FAD + Phenyl Hexanoyl CoA Phe C160CoA <-> FADH2 + Phenyl hexa 2 enoyl CoA  (cytosol)
   Genes: DGOLGJ_00432 or DGOLGJ_03040

80. 3 hydroxyacyl CoA dehydratase  3 hydroxyphenylhexanoyl CoA (ECOAH20)
   H2O + Phenyl hexa 2 enoyl CoA <-> 3 Hydroxyphenylhexanoyl CoA  (cytosol)
   Genes: DGOLGJ_00231 or DGOLGJ_02806

81. 3 hydroxyacyl CoA dehydrogenase  3 oxophenyhexanoyl CoA (HACD16i)
   3 Hydroxyphenylhexanoyl CoA + NAD+ -> 3 Oxophenylhexanoyl CoA + H+ + NADH  (cytosol)
   Genes: DGOLGJ_00231

82. Acetyl CoA C acyltransferase  3 oxophenylhexanoyl CoA (KAT16)
   3 Oxophenylhexanoyl CoA + CoA -> Acetyl-CoA + 4 Phenyl butyryl CoA Phe C4CoA  (cytosol)
   Genes: DGOLGJ_00232

83. Acyl CoA dehydrogenase  Phenylbutyryl CoA (ACOAD18f)
   FAD + 4 Phenyl butyryl CoA Phe C4CoA <-> FADH2 + 4 Phenyl but 2 enoyl CoA  (cytosol)
   Genes: DGOLGJ_00432 or DGOLGJ_03040

84. 3 hydroxyacyl CoA dehydratase  3 hydroxyphenylbutyryl CoA (ECOAH22)
   H2O + 4 Phenyl but 2 enoyl CoA <-> 3 Hydroxyphenylbutanoyl CoA  (cytosol)
   Genes: DGOLGJ_00231 or DGOLGJ_02806

85. 3 hydroxyacyl CoA dehydrogenase  3 oxophenybutyryl CoA (HACD18i)
   3 Hydroxyphenylbutanoyl CoA + NAD+ -> 3 Oxophenylbutanoyl CoA + H+ + NADH  (cytosol)
   Genes: DGOLGJ_00231

86. Acetyl CoA C acyltransferase  3 oxophenylbutyryl CoA (KAT18)
   3 Oxophenylbutanoyl CoA + CoA -> Acetyl-CoA + Phenylacetyl-CoA  (cytosol)
   Genes: DGOLGJ_00232

87. Fatty acid  CoA ligase  Phenyl pentanoate transport via vectoral Co A coupling (FACOALP50t2pp)
   ATP [cytosol] + CoA [cytosol] + H+ [periplasm] + 5 phenylvaleric acid [periplasm] -> AMP [cytosol] + H+ [cytosol] + Diphosphate [cytosol] + Phenyl Pentanoyl CoA Phe C50CoA [cytosol]
   Genes: DGOLGJ_00512 or DGOLGJ_04940 or DGOLGJ_04941

88. Acyl CoA dehydrogenase  Phenylpentanoyl CoA (ACOAD17f)
   FAD + Phenyl Pentanoyl CoA Phe C50CoA <-> FADH2 + Phenyl pent 2 enoyl CoA  (cytosol)
   Genes: DGOLGJ_00432 or DGOLGJ_03040

89. 3 hydroxyacyl CoA dehydratase  3 hydroxyphenylpentanoyl CoA (ECOAH21)
   H2O + Phenyl pent 2 enoyl CoA <-> 3 Hydroxyphenylpentanoyl CoA  (cytosol)
   Genes: DGOLGJ_00231 or DGOLGJ_02806

90. 3 hydroxyacyl CoA dehydrogenase  3 oxophenypentanoyl CoA (HACD17i)
   3 Hydroxyphenylpentanoyl CoA + NAD+ -> 3 Oxophenylpentanoyl CoA + H+ + NADH  (cytosol)
   Genes: DGOLGJ_00231

91. Acetyl CoA C acyltransferase  3 oxophenylpentaoyl CoA (KAT17)
   3 Oxophenylpentanoyl CoA + CoA -> Acetyl-CoA + 3 Phenyl propionyl CoA Phe C30 CoA  (cytosol)
   Genes: DGOLGJ_00232

92. Acyl CoA dehydrogenase  Phenylpropionyl CoA (ACOAD19f)
   FAD + 3 Phenyl propionyl CoA Phe C30 CoA <-> FADH2 + Cinnamoyl CoA  (cytosol)
   Genes: DGOLGJ_00432 or DGOLGJ_03040

93. Cinnamoyl CoA Hydrolase (CINNMCOAH)
   Cinnamoyl CoA + H2O -> Trans-Cinnamate + CoA + H+  (cytosol)

94. Fatty acid  CoA ligase  Phenyl hexanoate transport via vectoral Co A coupling (FACOALP60t2pp)
   ATP [cytosol] + CoA [cytosol] + H+ [periplasm] + 6 Phenylhexanoic acid [periplasm] -> AMP [cytosol] + H+ [cytosol] + Phenyl Hexanoyl CoA Phe C160CoA [cytosol] + Diphosphate [cytosol]
   Genes: DGOLGJ_00512 or DGOLGJ_04940 or DGOLGJ_04941

95. Fatty acid  CoA ligase  Phenyl heptanoate transport via vectoral Co A coupling (FACOALP70t2pp)
   ATP [cytosol] + CoA [cytosol] + H+ [periplasm] + 7 Phenylheptanoic acid [periplasm] -> AMP [cytosol] + H+ [cytosol] + Phenyl Heptanoyl CoA Phe C70CoA [cytosol] + Diphosphate [cytosol]
   Genes: DGOLGJ_00512 or DGOLGJ_04940 or DGOLGJ_04941

96. Acyl CoA dehydrogenase  Phenylheptanoyl CoA (ACOAD15f)
   FAD + Phenyl Heptanoyl CoA Phe C70CoA <-> FADH2 + Phenyl hepta 2 enoyl CoA  (cytosol)
   Genes: DGOLGJ_00432 or DGOLGJ_03040

97. 3 hydroxyacyl CoA dehydratase  3 hydroxyphenylheptanoyl CoA (ECOAH19)
   H2O + Phenyl hepta 2 enoyl CoA <-> 3 Hydroxyphenylheptanoyl CoA  (cytosol)
   Genes: DGOLGJ_00231 or DGOLGJ_02806

98. 3 hydroxyacyl CoA dehydrogenase  3 oxophenyheptanoyl CoA (HACD15i)
   3 Hydroxyphenylheptanoyl CoA + NAD+ -> 3 Oxophenylheptanoyl CoA + H+ + NADH  (cytosol)
   Genes: DGOLGJ_00231

99. Acetyl CoA C acyltransferase  3 oxophenylheptanoyl CoA (KAT15)
   3 Oxophenylheptanoyl CoA + CoA -> Acetyl-CoA + Phenyl Pentanoyl CoA Phe C50CoA  (cytosol)
   Genes: DGOLGJ_00232

100. Fatty acid  CoA ligase  Phenyl octanoate transport via vectoral Co A coupling (FACOALP80t2pp)
   ATP [cytosol] + CoA [cytosol] + H+ [periplasm] + 8 Phenyloctanoic acid [periplasm] -> AMP [cytosol] + H+ [cytosol] + Phenyl Octanoyl CoA Phe C80CoA [cytosol] + Diphosphate [cytosol]
   Genes: DGOLGJ_00512 or DGOLGJ_04940 or DGOLGJ_04941

101. Fatty acid  CoA ligase  Phenyl nonanoate transport via vectoral Co A coupling (FACOALP90t2pp)
   ATP [cytosol] + CoA [cytosol] + H+ [periplasm] + 9 Phenylnonanoic acid [periplasm] -> AMP [cytosol] + H+ [cytosol] + Phenyl nonanoyl CoA Phe C90CoA [cytosol] + Diphosphate [cytosol]
   Genes: DGOLGJ_00512 or DGOLGJ_04940 or DGOLGJ_04941

102. Acyl CoA dehydrogenase  Phenylnonanoyl CoA (ACOAD13f)
   FAD + Phenyl nonanoyl CoA Phe C90CoA <-> FADH2 + Phenyl nona 2 enoyl CoA  (cytosol)
   Genes: DGOLGJ_00432 or DGOLGJ_03040

103. 3 hydroxyacyl CoA dehydratase  3 hydroxyphenylnonanoyl CoA (ECOAH17)
   H2O + Phenyl nona 2 enoyl CoA <-> 3 Hydroxyphenylnonanoyl CoA  (cytosol)
   Genes: DGOLGJ_00231 or DGOLGJ_02806

104. 3 hydroxyacyl CoA dehydrogenase  3 oxophenynonanoyl CoA (HACD13i)
   3 Hydroxyphenylnonanoyl CoA + NAD+ -> 3 Oxophenylnonanoyl CoA + H+ + NADH  (cytosol)
   Genes: DGOLGJ_00231

105. Acetyl CoA C acyltransferase  3 oxophenylnonanoyl CoA (KAT13)
   3 Oxophenylnonanoyl CoA + CoA -> Acetyl-CoA + Phenyl Heptanoyl CoA Phe C70CoA  (cytosol)
   Genes: DGOLGJ_00232

106. Fatty acid  CoA ligase  6 acetylthiohexanoate transport via vectoral Co A coupling (FACOALT60t2pp)
   6 acetylthiohexanoic acid [periplasm] + ATP [cytosol] + CoA [cytosol] + H+ [periplasm] -> 6 Acetylthiohexanoyl CoA [cytosol] + AMP [cytosol] + H+ [cytosol] + Diphosphate [cytosol]
   Genes: DGOLGJ_00512 or DGOLGJ_04940 or DGOLGJ_04941

107. Acyl CoA dehydrogenase  6 acetylthiohexanoyl CoA (ACOAD20f)
   FAD + 6 Acetylthiohexanoyl CoA <-> FADH2 + 6 acetylthiohex 2 enoyl CoA  (cytosol)
   Genes: DGOLGJ_00432

108. 3 hydroxyacyl CoA dehydratase  3 hydroxy 6 acetylthiohexanoyl CoA (ECOAH23)
   6 acetylthiohex 2 enoyl CoA + H2O <-> 3 Hydroxy 6 acetylthiohexanoyl CoA  (cytosol)
   Genes: DGOLGJ_00231 or DGOLGJ_02806

109. 3 hydroxyacyl CoA dehydrogenase  3 oxo 6acetylthiohexanoyl CoA (HACD19i)
   3 Hydroxy 6 acetylthiohexanoyl CoA + NAD+ -> 3 Oxo 6 acetylthiohexanoyl CoA + H+ + NADH  (cytosol)
   Genes: DGOLGJ_00231 or DGOLGJ_00513

110. Acetyl CoA C acyltransferase  3 oxo 6 acetylthiohexanoyl CoA (KAT19)
   3 Oxo 6 acetylthiohexanoyl CoA + CoA -> 4 Acetylthiobutanoyl CoA + Acetyl-CoA  (cytosol)
   Genes: DGOLGJ_00232 or DGOLGJ_00514

111. Acyl CoA dehydrogenase  4 acetylthiobutanoyl CoA (ACOAD21f)
   FAD + 4 Acetylthiobutanoyl CoA <-> FADH2 + 4 acetylthiobut 2 enoyl CoA  (cytosol)
   Genes: DGOLGJ_00432

112. 3 hydroxyacyl CoA dehydratase  3 hydroxy 4 acetylthiobutanoyl CoA (ECOAH24)
   4 acetylthiobut 2 enoyl CoA + H2O <-> 3 Hydroxy 4 acetylthiobutanyl CoA  (cytosol)
   Genes: DGOLGJ_00231 or DGOLGJ_02806

113. 3 hydroxyacyl CoA dehydrogenase  3 oxo  11Z  octadecenyl CoA (HACD20i)
   3 hydroxy 11Z octadecenyl CoA + NAD+ -> 3 oxo 11Z octadecenyl CoA + H+ + NADH  (cytosol)
   Genes: DGOLGJ_00231 or DGOLGJ_00513

114. Acetyl CoA C acyltransferase  cis hexadec 9 enoyl CoA (KAT20)
   3 oxo 11Z octadecenyl CoA + CoA -> Acetyl-CoA + Hexadecenoyl-CoA (n-C16:1CoA)  (cytosol)
   Genes: DGOLGJ_00232 or DGOLGJ_00514

115. 3 hydroxyacyl CoA dehydrogenase  3 oxo  9Z  hexadecenyl CoA (HACD21i)
   S 3 hydroxy 9Z hexadecenyl CoA + NAD+ -> 3 oxo 9Z hexadecenyl CoA + H+ + NADH  (cytosol)
   Genes: DGOLGJ_00231 or DGOLGJ_00513

116. Acetyl CoA C acyltransferase  cis tetradec 7 enoyl CoA (KAT21)
   3 oxo 9Z hexadecenyl CoA + CoA -> Acetyl-CoA + Tetradecenoyl-CoA (n-C14:1CoA)  (cytosol)
   Genes: DGOLGJ_00232 or DGOLGJ_00514

117. 3 hydroxyacyl CoA dehydrogenase  3 oxo  7Z  tetradecenyl CoA (HACD22i)
   S 3 hydroxy 7Z tetradecenyl CoA + NAD+ -> 3 oxo 7Z tetradecenyl CoA + H+ + NADH  (cytosol)
   Genes: DGOLGJ_00231 or DGOLGJ_00513

118. Acetyl CoA C acyltransferase  cis dodedec 5 enoyl CoA  C121d5 (KAT22)
   3 oxo 7Z tetradecenyl CoA + CoA -> Acetyl-CoA + Cis dodedec 5 enoyl CoA  (cytosol)
   Genes: DGOLGJ_00232 or DGOLGJ_00514

119. 3 hydroxyacyl CoA dehydrogenase  3 oxo  5Z  dodedecenyl CoA (HACD23i)
   S 3 hydroxy 5Z dodedecenyl CoA + NAD+ -> 3 oxo 5Z dodedecenyl CoA + H+ + NADH  (cytosol)
   Genes: DGOLGJ_00231 or DGOLGJ_00513

120. Acetyl CoA C acyltransferase  cis dec 3 enoyl CoA  C101d3 (KAT23)
   CoA + 3 oxo 5Z dodedecenyl CoA -> Acetyl-CoA + 1-decanoyl-CoA  (cytosol)
   Genes: DGOLGJ_00232 or DGOLGJ_00514

121. Decenyl coa cis trans isomerization  cis dec 3 enoyl CoA (23CTI1)
   1-decanoyl-CoA -> Trans-Dec-2-enoyl-CoA  (cytosol)
   Genes: DGOLGJ_00231

122. 3 hydroxyacyl CoA dehydrogenase  3 oxo  9Z  octadecenyl CoA (HACD24i)
   S 3 hydroxy 9Z octadecenyl CoA + NAD+ -> 3 oxo 9Z octadecenyl CoA + H+ + NADH  (cytosol)
   Genes: DGOLGJ_00231 or DGOLGJ_00513

123. Acetyl CoA C acyltransferase  cis hexadec 7 enoyl CoA (KAT24)
   3 oxo 9Z octadecenyl CoA + CoA -> Acetyl-CoA + Cis hexadec 7 enoyl CoA  (cytosol)
   Genes: DGOLGJ_00232 or DGOLGJ_00514

124. 3 hydroxyacyl CoA dehydrogenase  3 oxo  7Z  hexadecenyl CoA (HACD25i)
   S 3 hydroxy 7Z hexadecenyl CoA + NAD+ -> 3 oxo 7Z hexadecenyl CoA + H+ + NADH  (cytosol)
   Genes: DGOLGJ_00231 or DGOLGJ_00513

125. Acetyl CoA C acyltransferase  cis tetradec 5 enoyl CoA (KAT25)
   3 oxo 7Z hexadecenyl CoA + CoA -> Acetyl-CoA + Cis tetradec 5 enoyl CoATetradecenoyl CoA n C141d5CoA  (cytosol)
   Genes: DGOLGJ_00232 or DGOLGJ_00514

126. 3 hydroxyacyl CoA dehydrogenase  3 oxo  5Z  tetradecenyl CoA (HACD26i)
   3-hydroxy-(5Z)-dodecenoyl-CoA + NAD+ -> 3 oxo 5Z tetradecenyl CoA + H+ + NADH  (cytosol)
   Genes: DGOLGJ_00231 or DGOLGJ_00513

127. Acetyl CoA C acyltransferase  cis dodedec 3 enoyl CoA  C121d3 (KAT26)
   3 oxo 5Z tetradecenyl CoA + CoA -> Acetyl-CoA + Cis dodedec 3 enoyl CoAdodedecenoyl CoA n C121d3CoA  (cytosol)
   Genes: DGOLGJ_00232 or DGOLGJ_00514

128. Dodecenyl coa cis trans isomerization  cis dodec 3 enoyl CoA (23CTI2)
   Cis dodedec 3 enoyl CoAdodedecenoyl CoA n C121d3CoA -> Trans-Dodec-2-enoyl-CoA  (cytosol)
   Genes: DGOLGJ_00231

129. 3 hydroxyacyl CoA dehydrogenase  3 oxo  6Z  octadecenyl CoA (HACD27i)
   S 3 hydroxy 6Z octadecenyl CoA + NAD+ -> 3 oxo 6Z octadecenyl CoA + H+ + NADH  (cytosol)
   Genes: DGOLGJ_00231 or DGOLGJ_00513

130. Acetyl CoA C acyltransferase  cis hexadec 4 enoyl CoA (KAT27)
   3 oxo 6Z octadecenyl CoA + CoA -> Acetyl-CoA + Cis hexadec 4 enoyl CoA  (cytosol)
   Genes: DGOLGJ_00232 or DGOLGJ_00514

131. 3 hydroxyacyl CoA dehydrogenase  3 oxo  4Z  hexadecenyl CoA (HACD28i)
   S 3 hydroxy 4Z hexadecenyl CoA + NAD+ -> 3 oxo 4Z hexadecenyl CoA + H+ + NADH  (cytosol)
   Genes: DGOLGJ_00231 or DGOLGJ_00513

132. Acetyl CoA C acyltransferase  cis tetradec 2 enoyl CoA (KAT28)
   3 oxo 4Z hexadecenyl CoA + CoA -> Acetyl-CoA + Cis tetradec 2 enoyl CoATetradecenoyl CoA n C141 2Z CoA  (cytosol)
   Genes: DGOLGJ_00232 or DGOLGJ_00514

133. Cis trans enoyl CoA isomerase  cis tetradec 2 enoyl CoA (CTI1)
   Cis tetradec 2 enoyl CoATetradecenoyl CoA n C141 2Z CoA <-> Trans-Tetradec-2-enoyl-CoA  (cytosol)

134. 3 hydroxyacyl CoA dehydrogenase  3 oxo  9Z 12Z  octadec dienyl CoA (HACD29i)
   S 3 hydroxy 9Z 12Z octadecedienyl CoA + NAD+ -> 3 oxo 9Z 12Z octadec dienyl CoA + H+ + NADH  (cytosol)
   Genes: DGOLGJ_00231 or DGOLGJ_00513

135. Acetyl CoA C acyltransferase  cis cis hexadec 7 10 dienoyl CoA (KAT29)
   3 oxo 9Z 12Z octadec dienyl CoA + CoA -> Acetyl-CoA + Cis cis hexadec 7 10 dienoyl CoA  (cytosol)
   Genes: DGOLGJ_00232 or DGOLGJ_00514

136. 3 hydroxyacyl CoA dehydrogenase  3 oxo  7Z 10Z  hexadec dienyl CoA (HACD30i)
   3-hydroxy-(7Z,10Z)-hexadecadienoyl-CoA + NAD+ -> 3-oxo-(7Z,10Z)-hexadecadienoyl-CoA + H+ + NADH  (cytosol)
   Genes: DGOLGJ_00231 or DGOLGJ_00513

137. Acetyl CoA C acyltransferase  cis cis tetradec 5 8 dienoyl CoA (KAT30)
   3-oxo-(7Z,10Z)-hexadecadienoyl-CoA + CoA -> Acetyl-CoA + Cis cis tetradec 5 8 dienoyl CoA  (cytosol)
   Genes: DGOLGJ_00232 or DGOLGJ_00514

138. 3 hydroxyacyl CoA dehydrogenase  3 oxo  5Z 8Z  tetradec dienyl CoA (HACD31i)
   S 3 hydroxy 5Z 8Z tetradecedienyl CoA + NAD+ -> 3 oxo 5Z 8Z tetradec dienyl CoA + H+ + NADH  (cytosol)
   Genes: DGOLGJ_00231 or DGOLGJ_00513

139. Acetyl CoA C acyltransferase  cis cis dodedec 3 6 dienoyl CoA (KAT31)
   3 oxo 5Z 8Z tetradec dienyl CoA + CoA -> Acetyl-CoA + Cis cis dodedec 3 6 dienoyl CoA  (cytosol)
   Genes: DGOLGJ_00232 or DGOLGJ_00514

140. Cis trans isomerization  cis trans isomerization  3Z 6Z dodec dienoyl CoA (23CTI3)
   Cis cis dodedec 3 6 dienoyl CoA -> Trans cis dodedec 2 6 dienoyl CoA  (cytosol)
   Genes: DGOLGJ_00231

141. 3 hydroxyacyl CoA dehydrogenase  3 oxo  6Z  dodedecenyl CoA (HACD32i)
   S 3 hydroxy 6Z dodedecenyl CoA + NAD+ -> 3 oxo 6Z dodedecenyl CoA + H+ + NADH  (cytosol)
   Genes: DGOLGJ_00231 or DGOLGJ_00513

142. Acetyl CoA C acyltransferase  4 cis decenoyl CoA (KAT32)
   3 oxo 6Z dodedecenyl CoA + CoA -> Acetyl-CoA + 4 cis decenoyl CoA  (cytosol)
   Genes: DGOLGJ_00232 or DGOLGJ_00514

143. 3 hydroxyacyl CoA dehydrogenase  3 oxo  4Z  decenyl CoA (HACD33i)
   3 Hydroxy 4Z decenoyl CoA + NAD+ -> 3 oxo 4Z decenoyl CoA + H+ + NADH  (cytosol)
   Genes: DGOLGJ_00231 or DGOLGJ_00513

144. Malonyl-CoA Decarboxylase cytoplasmic (MCD), EC 4.1.1.9
   H+ + Malonyl CoA -> Acetyl-CoA + CO2  (cytosol)
   Genes: DGOLGJ_03738
   Rhea 18781, 18782; KEGG R00233; MetaNetX MNXR101412

Genes: DGOLGJ_00231, DGOLGJ_00165, DGOLGJ_00432, DGOLGJ_03040, DGOLGJ_04089, DGOLGJ_02806, DGOLGJ_02702, DGOLGJ_04940, DGOLGJ_04941, DGOLGJ_00512, DGOLGJ_00339, DGOLGJ_02617, DGOLGJ_02124, DGOLGJ_00513, DGOLGJ_00232, DGOLGJ_00514, DGOLGJ_03738